Microbial metabolism in diverse environments - Aquitalea sp. USM4 (part 1 of 2)
KEGG pathway aqs01120
Organism: Aquitalea sp. USM4 (Prokaryotes > Bacteria > Betaproteobacteria > Aquitalea)
Derived from the reference map by orthology, which does not show that the pathway is active here.
Class: Pathway map

[Methylcitrate cycle (module M00982, complete in this genome)]
1. Oxaloacetate + Propanoyl-CoA <=> 2-Methylcitrate. 2-Methylcitrate + CoA <=> Propanoyl-CoA + Oxaloacetate + H2O (R00931, EC 2.3.3.5). Catalysed by 2-methylcitrate synthase: DKK66_15650.
2. 2-Methylcitrate <=> 2-Methyl-trans-aconitate. 2-Methylcitrate <=> 2-Methyl-trans-aconitate + H2O (R11263, EC 4.2.1.117). Catalysed by 2-methylcitrate dehydratase (2-methyl-trans-aconitate forming): acnD (DKK66_15645).
3. 2-Methyl-trans-aconitate <=> (Z)-But-2-ene-1,2,3-tricarboxylate (R11264, EC 5.3.3.-). Catalysed by 2-methylaconitate isomerase: prpF (DKK66_15640).
4. (Z)-But-2-ene-1,2,3-tricarboxylate <=> (2S,3R)-3-Hydroxybutane-1,2,3-tricarboxylate. (2S,3R)-3-Hydroxybutane-1,2,3-tricarboxylate <=> (Z)-But-2-ene-1,2,3-tricarboxylate + H2O (R04425, EC 4.2.1.99). Catalysed by aconitate hydratase 2 / 2-methylisocitrate dehydratase: acnB (DKK66_18310).
5. (2S,3R)-3-Hydroxybutane-1,2,3-tricarboxylate <=> Succinate. (2S,3R)-3-Hydroxybutane-1,2,3-tricarboxylate <=> Pyruvate + Succinate (R00409, EC 4.1.3.30). Catalysed by isocitrate/methylisocitrate lyase: DKK66_11925; methylisocitrate lyase: DKK66_15655.
6. Succinate <=> Fumarate. Quinone + Succinate <=> Hydroquinone + Fumarate (R02164, EC 1.3.5.1). Catalysed by succinate dehydrogenase flavoprotein subunit: sdhA (DKK66_03110); succinate dehydrogenase iron-sulfur subunit: sdhB (DKK66_03105); succinate dehydrogenase cytochrome b subunit: sdhC (DKK66_03120); succinate dehydrogenase membrane anchor subunit: sdhD (DKK66_03115).
7. Fumarate <=> (S)-Malate. (S)-Malate <=> Fumarate + H2O (R01082, EC 4.2.1.2). Catalysed by fumarate hydratase, class I: DKK66_12395.
8. (S)-Malate <=> Oxaloacetate. (S)-Malate + NAD+ <=> Oxaloacetate + NADH + H+ (R00342, EC 1.1.1.37). Catalysed by malate dehydrogenase: DKK66_03130.

[Pentose phosphate pathway, non-oxidative phase, fructose-6P => ribose-5P (module M00007, complete in this genome)]
1. D-Fructose 6-phosphate + D-Glyceraldehyde 3-phosphate <=> D-Erythrose 4-phosphate + D-Xylulose 5-phosphate (R01067, EC 2.2.1.1). Catalysed by transketolase: tkt (DKK66_07365).
2. D-Erythrose 4-phosphate + D-Fructose 6-phosphate <=> Sedoheptulose 7-phosphate + D-Glyceraldehyde 3-phosphate. Sedoheptulose 7-phosphate + D-Glyceraldehyde 3-phosphate <=> D-Erythrose 4-phosphate + D-Fructose 6-phosphate (R08575, EC 2.2.1.2). Catalysed by transaldolase: tal (DKK66_08690), tal (DKK66_17380).
3. Sedoheptulose 7-phosphate + D-Glyceraldehyde 3-phosphate <=> D-Ribose 5-phosphate + D-Xylulose 5-phosphate (R01641, EC 2.2.1.1). Catalysed by transketolase: tkt.
4. D-Xylulose 5-phosphate <=> D-Ribulose 5-phosphate. D-Ribulose 5-phosphate <=> D-Xylulose 5-phosphate (R01529, EC 5.1.3.1). Catalysed by ribulose-phosphate 3-epimerase: DKK66_19495.
5. D-Ribulose 5-phosphate <=> D-Ribose 5-phosphate. D-Ribose 5-phosphate <=> D-Ribulose 5-phosphate (R01056, EC 5.3.1.6). Catalysed by ribose 5-phosphate isomerase A: DKK66_02790.

[Homoprotocatechuate degradation, homoprotocatechuate => 2-oxohept-3-enedioate (module M00533, complete in this genome)]
1. 3,4-Dihydroxyphenylacetate <=> 2-Hydroxy-5-carboxymethylmuconate semialdehyde. 3,4-Dihydroxyphenylacetate + Oxygen <=> 2-Hydroxy-5-carboxymethylmuconate semialdehyde (R03303, EC 1.13.11.15). Catalysed by 3,4-dihydroxyphenylacetate 2,3-dioxygenase: hpaD (DKK66_02115).
2. 2-Hydroxy-5-carboxymethylmuconate semialdehyde <=> 5-Carboxymethyl-2-hydroxymuconate. 2-Hydroxy-5-carboxymethylmuconate semialdehyde + NAD+ + H2O <=> 5-Carboxymethyl-2-hydroxymuconate + NADH + H+ (R04418, EC 1.1.1.312, 1.2.1.60). Catalysed by 5-carboxymethyl-2-hydroxymuconic-semialdehyde dehydrogenase: hpaE (DKK66_02110); 2-hydroxy-4-carboxymuconate semialdehyde hemiacetal dehydrogenase: DKK66_18660.
3. 5-Carboxymethyl-2-hydroxymuconate <=> 5-Carboxy-2-oxohept-3-enedioate (R04379, EC 5.3.3.10). Catalysed by 5-carboxymethyl-2-hydroxymuconate isomerase: DKK66_02120, DKK66_11035.
4. 5-Carboxy-2-oxohept-3-enedioate <=> 2-Hydroxyhepta-2,4-dienedioate. 5-Carboxy-2-oxohept-3-enedioate <=> 2-Hydroxyhepta-2,4-dienedioate + CO2 (R04380, EC 4.1.1.68). Catalysed by 5-oxopent-3-ene-1,2,5-tricarboxylate decarboxylase / 2-hydroxyhepta-2,4-diene-1,7-dioate isomerase: DKK66_02100, DKK66_02105.
5. 2-Hydroxyhepta-2,4-dienedioate <=> 2-Oxohept-3-enedioate. 2-Oxohept-3-enedioate <=> 2-Hydroxyhepta-2,4-dienedioate (R04134, EC 5.3.3.-). Catalysed by 5-oxopent-3-ene-1,2,5-tricarboxylate decarboxylase / 2-hydroxyhepta-2,4-diene-1,7-dioate isomerase: DKK66_02100, DKK66_02105.

[Entner-Doudoroff pathway, glucose-6P => glyceraldehyde-3P + pyruvate (module M00008, complete in this genome)]
1. beta-D-Glucose 6-phosphate <=> D-Glucono-1,5-lactone 6-phosphate. beta-D-Glucose 6-phosphate + NADP+ <=> D-Glucono-1,5-lactone 6-phosphate + NADPH + H+ (R02736, EC 1.1.1.363, 1.1.1.49). Catalysed by glucose-6-phosphate 1-dehydrogenase: zwf (DKK66_06715).
2. D-Glucono-1,5-lactone 6-phosphate <=> 6-Phospho-D-gluconate. D-Glucono-1,5-lactone 6-phosphate + H2O <=> 6-Phospho-D-gluconate (R02035, EC 3.1.1.31). Catalysed by 6-phosphogluconolactonase: pgl (DKK66_06710).
3. 6-Phospho-D-gluconate <=> 2-Dehydro-3-deoxy-6-phospho-D-gluconate. 6-Phospho-D-gluconate <=> 2-Dehydro-3-deoxy-6-phospho-D-gluconate + H2O (R02036, EC 4.2.1.12). Catalysed by phosphogluconate dehydratase: DKK66_06720.
4. 2-Dehydro-3-deoxy-6-phospho-D-gluconate <=> D-Glyceraldehyde 3-phosphate + Pyruvate (R05605, EC 4.1.2.14). Catalysed by 2-dehydro-3-deoxyphosphogluconate aldolase / (4S)-4-hydroxy-2-oxoglutarate aldolase: DKK66_06725.

[Assimilatory nitrate reduction, nitrate => ammonia (module M00531, complete in this genome)]
1. Nitrate <=> Nitrite. Nitrite + Acceptor + H2O <=> Nitrate + Reduced acceptor (R00798, EC 1.7.99.-). Catalysed by nitrate reductase / nitrite oxidoreductase, alpha subunit: DKK66_13380; nitrate reductase / nitrite oxidoreductase, beta subunit: narH (DKK66_13385); assimilatory nitrate reductase catalytic subunit: DKK66_16650; nitrate reductase gamma subunit: narI (DKK66_13395).
2. Nitrite <=> Ammonia. Ammonia + 3 NAD+ + 2 H2O <=> Nitrite + 3 NADH + 3 H+ (R00787, EC 1.7.1.4). Catalysed by nitrite reductase [NAD(P)H] small subunit: nirD (DKK66_16645); nitrite reductase [NAD(P)H] large subunit: DKK66_16640. Alternatively: Ammonia + 3 NADP+ + 2 H2O <=> Nitrite + 3 NADPH + 3 H+ (R00789, EC 1.7.1.4). Catalysed by nitrite reductase [NAD(P)H] small subunit: nirD; nitrite reductase [NAD(P)H] large subunit: DKK66_16640.

[Phosphate acetyltransferase-acetate kinase pathway, acetyl-CoA => acetate (module M00579, complete in this genome)]
1. Acetyl-CoA <=> Acetyl phosphate. Acetyl-CoA + Orthophosphate <=> CoA + Acetyl phosphate (R00230, EC 2.3.1.8). Catalysed by phosphate acetyltransferase: DKK66_11125; phosphate acetyltransferase: DKK66_15880.
2. Acetyl phosphate <=> Acetate. ATP + Acetate <=> ADP + Acetyl phosphate (R00315, EC 2.7.2.1). Catalysed by acetate kinase: DKK66_11120, DKK66_15885.

[Reductive pentose phosphate cycle (Calvin cycle) (module M00165, partly present)]
1. CO2 + D-Ribulose 1,5-bisphosphate <=> 3-Phospho-D-glycerate. Reaction R00024. No gene is listed for this step.
2. 3-Phospho-D-glycerate <=> 3-Phospho-D-glyceroyl phosphate. ATP + 3-Phospho-D-glycerate <=> ADP + 3-Phospho-D-glyceroyl phosphate (R01512, EC 2.7.2.3). Catalysed by phosphoglycerate kinase: pgk (DKK66_07375).
3. 3-Phospho-D-glyceroyl phosphate <=> D-Glyceraldehyde 3-phosphate. D-Glyceraldehyde 3-phosphate + Orthophosphate + NAD+ <=> 3-Phospho-D-glyceroyl phosphate + NADH + H+ (R01061, EC 1.2.1.12). Catalysed by glyceraldehyde 3-phosphate dehydrogenase (phosphorylating): gap (DKK66_07370), gap (DKK66_08665).
4. D-Glyceraldehyde 3-phosphate <=> Glycerone phosphate (R01015, EC 5.3.1.1). Catalysed by triosephosphate isomerase (TIM): DKK66_04555.
5. D-Glyceraldehyde 3-phosphate + Glycerone phosphate <=> D-Fructose 1,6-bisphosphate. D-Fructose 1,6-bisphosphate <=> Glycerone phosphate + D-Glyceraldehyde 3-phosphate (R01068, EC 4.1.2.13). Catalysed by fructose-bisphosphate aldolase, class II: DKK66_07385.
6. D-Fructose 1,6-bisphosphate <=> D-Fructose 6-phosphate. D-Fructose 1,6-bisphosphate + H2O <=> D-Fructose 6-phosphate + Orthophosphate (R00762, EC 3.1.3.11). Catalysed by fructose-1,6-bisphosphatase I: DKK66_18325.
7. D-Fructose 6-phosphate + D-Glyceraldehyde 3-phosphate <=> D-Erythrose 4-phosphate + D-Xylulose 5-phosphate. Reaction R01067 (tkt), as in step 1 of module M00007.
8. D-Erythrose 4-phosphate + Glycerone phosphate <=> Sedoheptulose 1,7-bisphosphate. Sedoheptulose 1,7-bisphosphate <=> Glycerone phosphate + D-Erythrose 4-phosphate (R01829, EC 4.1.2.13). Catalysed by fructose-bisphosphate aldolase, class II: DKK66_07385.
9. From the product of step 7: D-Erythrose 4-phosphate + D-Fructose 6-phosphate <=> Sedoheptulose 7-phosphate + D-Glyceraldehyde 3-phosphate. Reaction R08575 (tal), as in step 2 of module M00007.
10. From the product of step 8: Sedoheptulose 1,7-bisphosphate <=> Sedoheptulose 7-phosphate. Reaction R01845. No gene is listed for this step.
11. Sedoheptulose 7-phosphate + D-Glyceraldehyde 3-phosphate <=> D-Ribose 5-phosphate + D-Xylulose 5-phosphate. Reaction R01641 (tkt), as in step 3 of module M00007.
12. D-Ribose 5-phosphate <=> D-Ribulose 5-phosphate. Reaction R01056 (DKK66_02790), as in step 5 of module M00007.
13. From the product of step 11: D-Xylulose 5-phosphate <=> D-Ribulose 5-phosphate. Reaction R01529 (DKK66_19495), as in step 4 of module M00007.
14. D-Ribulose 5-phosphate <=> D-Ribulose 1,5-bisphosphate. Reaction R01523. No gene is listed for this step.

[Pentose phosphate pathway (Pentose phosphate cycle) (module M00004, partly present)]
1. beta-D-Glucose 6-phosphate <=> D-Glucono-1,5-lactone 6-phosphate. Reaction R02736 (zwf), as in step 1 of module M00008. Alternatively: beta-D-Glucose 6-phosphate + NAD+ <=> D-Glucono-1,5-lactone 6-phosphate + NADH + H+ (R10907, EC 1.1.1.363). Catalysed by glucose-6-phosphate 1-dehydrogenase: zwf.
2. D-Glucono-1,5-lactone 6-phosphate <=> 6-Phospho-D-gluconate. Reaction R02035 (pgl), as in step 2 of module M00008.
3. 6-Phospho-D-gluconate <=> D-Ribulose 5-phosphate. Reaction R01528 or R10221. No gene is listed for this step.
4. D-Ribulose 5-phosphate <=> D-Xylulose 5-phosphate. Reaction R01529 (DKK66_19495), as in step 4 of module M00007.
5. From the product of step 3: D-Ribulose 5-phosphate <=> D-Ribose 5-phosphate. Reaction R01056 (DKK66_02790), as in step 5 of module M00007.
6. D-Ribose 5-phosphate + D-Xylulose 5-phosphate <=> Sedoheptulose 7-phosphate + D-Glyceraldehyde 3-phosphate. Reaction R01641 (tkt), as in step 3 of module M00007.
7. Sedoheptulose 7-phosphate + D-Glyceraldehyde 3-phosphate <=> D-Erythrose 4-phosphate + D-Fructose 6-phosphate. Reaction R08575 (tal), as in step 2 of module M00007.
8. D-Erythrose 4-phosphate + D-Xylulose 5-phosphate <=> D-Fructose 6-phosphate + D-Glyceraldehyde 3-phosphate. Reaction R01067 (tkt), as in step 1 of module M00007.
9. D-Fructose 6-phosphate <=> alpha-D-Glucose 6-phosphate. alpha-D-Glucose 6-phosphate <=> D-Fructose 6-phosphate (R13199, EC 5.3.1.9). Catalysed by glucose-6-phosphate isomerase: DKK66_06695, DKK66_18140.
10. alpha-D-Glucose 6-phosphate <=> beta-D-Glucose 6-phosphate (R02739, EC 5.1.3.15, 5.3.1.9). Catalysed by glucose-6-phosphate 1-epimerase: DKK66_07825; glucose-6-phosphate isomerase: DKK66_06695, DKK66_18140.

[Reductive citrate cycle (Arnon-Buchanan cycle) (module M00173, partly present)]
1. Acetyl-CoA <=> Pyruvate. Reaction R01196 or R10866. No gene is listed for this step.
2. Pyruvate <=> Phosphoenolpyruvate. ATP + Pyruvate + H2O <=> AMP + Phosphoenolpyruvate + Orthophosphate (R00199, EC 2.7.9.2). Catalysed by pyruvate, water dikinase: DKK66_11370.
3. Phosphoenolpyruvate <=> Oxaloacetate. Orthophosphate + Oxaloacetate <=> H2O + Phosphoenolpyruvate + CO2 (R00345, EC 4.1.1.31). Catalysed by phosphoenolpyruvate carboxylase: DKK66_06850.
4. Oxaloacetate <=> (S)-Malate. Reaction R00342 (DKK66_03130), as in step 8 of module M00982.
5. (S)-Malate <=> Fumarate. Reaction R01082 (DKK66_12395), as in step 7 of module M00982.
6. Fumarate <=> Succinate. Reaction R02164 (sdhA, sdhB, sdhC, sdhD), as in step 6 of module M00982.
7. Succinate <=> Succinyl-CoA. ATP + Succinate + CoA <=> ADP + Orthophosphate + Succinyl-CoA (R00405, EC 6.2.1.5). Catalysed by succinyl-CoA synthetase alpha subunit: DKK66_03065; succinyl-CoA synthetase beta subunit: DKK66_03070.
8. Succinyl-CoA <=> 2-Oxoglutarate. Reaction R01197. No gene is listed for this step.
9. 2-Oxoglutarate <=> Isocitrate. Isocitrate + NADP+ <=> 2-Oxoglutarate + CO2 + NADPH + H+ (R00267, EC 1.1.1.42). Catalysed by isocitrate dehydrogenase: DKK66_10585, DKK66_10590.
10. Isocitrate <=> cis-Aconitate. Isocitrate <=> cis-Aconitate + H2O (R01900, EC 4.2.1.3). Catalysed by aconitate hydratase 2 / 2-methylisocitrate dehydratase: acnB.
11. cis-Aconitate <=> Citrate. Citrate <=> cis-Aconitate + H2O (R01325, EC 4.2.1.3). Catalysed by aconitate hydratase 2 / 2-methylisocitrate dehydratase: acnB.
12. Citrate <=> (3S)-Citryl-CoA. Reaction R01322. No gene is listed for this step.
13. (3S)-Citryl-CoA <=> Oxaloacetate + Acetyl-CoA. Reaction R00354. No gene is listed for this step.

[Formaldehyde assimilation, serine pathway (module M00346, partly present)]
1. Glycine <=> L-Serine. 5,10-Methylenetetrahydrofolate + Glycine + H2O <=> Tetrahydrofolate + L-Serine (R00945, EC 2.1.2.1). Catalysed by glycine hydroxymethyltransferase: glyA (DKK66_02700).
2. L-Serine <=> Hydroxypyruvate. Reaction R00588. No gene is listed for this step.
3. Hydroxypyruvate <=> D-Glycerate. D-Glycerate + NAD+ <=> Hydroxypyruvate + NADH + H+ (R01388, EC 1.1.1.29, 1.1.1.81). Catalysed by glycerate dehydrogenase: DKK66_04240; glyoxylate/hydroxypyruvate reductase: DKK66_03685.
4. D-Glycerate <=> 2-Phospho-D-glycerate. D-Glycerate + ATP <=> 2-Phospho-D-glycerate + ADP (R08572, EC 2.7.1.165). Catalysed by glycerate 2-kinase: DKK66_02570.
5. 2-Phospho-D-glycerate <=> Phosphoenolpyruvate. 2-Phospho-D-glycerate <=> Phosphoenolpyruvate + H2O (R00658, EC 4.2.1.11). Catalysed by enolase 1/2/3: DKK66_12525.
6. Phosphoenolpyruvate <=> Oxaloacetate. Reaction R00345 (DKK66_06850), as in step 3 of module M00173.
7. Oxaloacetate <=> (S)-Malate. Reaction R00342 (DKK66_03130), as in step 8 of module M00982.
8. (S)-Malate <=> L-Malyl-CoA. Reaction R01256. No gene is listed for this step.
9. L-Malyl-CoA <=> Glyoxylate. Reaction R00473. No gene is listed for this step.
10. Glyoxylate <=> Glycine. Reaction R00588. No gene is listed for this step.

[Denitrification, nitrate => nitrogen (module M00529, partly present)]
1. Nitrate <=> Nitrite. Reaction R00798 (DKK66_13380, narH, DKK66_16650, narI), as in step 1 of module M00531.
2. Nitrite <=> Nitric oxide. Nitric oxide + H2O + Ferricytochrome c <=> Nitrite + Ferrocytochrome c + H+ (R00783, EC 1.7.2.1). Catalysed by nitrite reductase (NO-forming) / hydroxylamine reductase: DKK66_13250. Alternatively: Nitric oxide + H2O + Oxidized azurin <=> Nitrite + Reduced azurin + H+ (R00785, EC 1.7.2.1). Catalysed by nitrite reductase (NO-forming) / hydroxylamine reductase: DKK66_13250.
3. Nitric oxide <=> Nitrous oxide. 2 Nitric oxide + 2 Ferrocytochrome c + 2 H+ <=> Nitrous oxide + 2 Ferricytochrome c + H2O (R00294, EC 1.7.2.5). Catalysed by nitric oxide reductase subunit C: DKK66_13205; nitric oxide reductase subunit B: DKK66_13210.
4. Nitrous oxide <=> Nitrogen. Reaction R02804. No gene is listed for this step.

[Dimethylsulfoniopropionate (DMSP) degradation, demethylation pathway, DMSP => methanethiol (module M00990, partly present)]
1. S,S-Dimethyl-beta-propiothetin <=> 3-(Methylthio)propanoate. Reaction R10333. No gene is listed for this step.
2. 3-(Methylthio)propanoate <=> 3-(Methylthio)propanoyl-CoA. ATP + 3-(Methylthio)propanoate + CoA <=> AMP + Diphosphate + 3-(Methylthio)propanoyl-CoA (R10820, EC 6.2.1.44). Catalysed by 3-(methylthio)propionyl---CoA ligase: DKK66_09825.
3. 3-(Methylthio)propanoyl-CoA <=> 3-(Methylthio)acryloyl-CoA. 3-(Methylthio)propanoyl-CoA + Acceptor <=> 3-(Methylthio)acryloyl-CoA + Reduced acceptor (R11130, EC 1.3.99.41). Catalysed by 3-(methylsulfanyl)propanoyl-CoA dehydrogenase: DKK66_01650, DKK66_04315.
4. 3-(Methylthio)acryloyl-CoA <=> Methanethiol + Acetaldehyde. Reaction R10936. No gene is listed for this step.

[Further reactions]
Acetyl-CoA <=> Malonyl-CoA. ATP + Acetyl-CoA + HCO3- <=> ADP + Orthophosphate + Malonyl-CoA (R00742, EC 6.4.1.2). Catalysed by acetyl-CoA carboxylase, biotin carboxylase subunit: accC (DKK66_03975), DKK66_15310; acetyl-CoA carboxylase carboxyl transferase subunit alpha: DKK66_00015; acetyl-CoA carboxylase carboxyl transferase subunit beta: DKK66_14370; acetyl-CoA carboxylase biotin carboxyl carrier protein: DKK66_03970, DKK66_15315.
(S)-3-Hydroxybutanoyl-CoA <=> Acetoacetyl-CoA. (S)-3-Hydroxybutanoyl-CoA + NAD+ <=> Acetoacetyl-CoA + NADH + H+ (R01975, EC 1.1.1.35). Catalysed by 3-hydroxyacyl-CoA dehydrogenase: DKK66_00090.
Acetoacetyl-CoA <=> Acetyl-CoA. 2 Acetyl-CoA <=> CoA + Acetoacetyl-CoA (R00238, EC 2.3.1.16, 2.3.1.9). Catalysed by acetyl-CoA C-acetyltransferase: DKK66_00305, DKK66_13935, DKK66_14275; acetyl-CoA acyltransferase: DKK66_00085.
2-Hydroxymuconate semialdehyde <=> 2-Hydroxymuconate. 2-Hydroxymuconate semialdehyde + NAD+ + H2O <=> 2-Hydroxymuconate + NADH + H+ (R02762, EC 1.2.1.85). Catalysed by aminomuconate-semialdehyde/2-hydroxymuconate-6-semialdehyde dehydrogenase: DKK66_07230.
gamma-Oxalocrotonate <=> 2-Hydroxy-2,4-pentadienoate. gamma-Oxalocrotonate <=> 2-Hydroxy-2,4-pentadienoate + CO2 (R02602, EC 4.1.1.77). Catalysed by 2-oxo-3-hexenedioate decarboxylase: DKK66_07205.
2-Hydroxy-2,4-pentadienoate <=> 4-Hydroxy-2-oxopentanoate. 2-Hydroxy-2,4-pentadienoate + H2O <=> 4-Hydroxy-2-oxopentanoate (R02601, EC 4.2.1.80). Catalysed by 2-keto-4-pentenoate hydratase: DKK66_07220.
4-Hydroxy-2-oxopentanoate <=> Pyruvate + Acetaldehyde. Acetaldehyde + Pyruvate <=> 4-Hydroxy-2-oxopentanoate (R00750, EC 4.1.3.39). Catalysed by 4-hydroxy 2-oxovalerate aldolase: dmpG (DKK66_07210).
Acetaldehyde <=> Acetyl-CoA. Acetaldehyde + CoA + NAD+ <=> Acetyl-CoA + NADH + H+ (R00228, EC 1.2.1.10). Catalysed by acetaldehyde dehydrogenase / alcohol dehydrogenase: DKK66_11430; acetaldehyde dehydrogenase: DKK66_07215.
2-Hydroxy-5-methyl-cis,cis-muconic semialdehyde <=> 2-Hydroxy-5-methyl-cis,cis-muconate. 2-Hydroxy-5-methyl-cis,cis-muconic semialdehyde + NAD+ + H2O <=> 2-Hydroxy-5-methyl-cis,cis-muconate + NADH + H+ (R05353, EC 1.2.1.85). Catalysed by aminomuconate-semialdehyde/2-hydroxymuconate-6-semialdehyde dehydrogenase: DKK66_07230.
2-Oxo-5-methyl-cis-muconate <=> 2-Hydroxy-cis-hex-2,4-dienoate. 2-Oxo-5-methyl-cis-muconate <=> 2-Hydroxy-cis-hex-2,4-dienoate + CO2 (R05374, EC 4.1.1.77). Catalysed by 2-oxo-3-hexenedioate decarboxylase: DKK66_07205.
Homoisocitrate <=> 2-Oxoadipate. Homoisocitrate + NAD+ <=> 2-Oxoadipate + CO2 + NADH + H+ (R01934, EC 1.1.1.87). Catalysed by homoisocitrate dehydrogenase: DKK66_09785.
Acetoacetyl-CoA <=> (R)-3-Hydroxybutanoyl-CoA. (R)-3-Hydroxybutanoyl-CoA + NADP+ <=> Acetoacetyl-CoA + NADPH + H+ (R01977, EC 1.1.1.36). Catalysed by acetoacetyl-CoA reductase: DKK66_18165.
(R)-3-Hydroxybutanoyl-CoA <=> Crotonoyl-CoA. (R)-3-Hydroxybutanoyl-CoA <=> Crotonoyl-CoA + H2O (R03027, EC 4.2.1.55). Catalysed by 3-hydroxybutyryl-CoA dehydratase: DKK66_04330.
Oxaloacetate + Acetyl-CoA <=> Citrate. Citrate + CoA <=> Acetyl-CoA + H2O + Oxaloacetate (R00351, EC 2.3.3.1, 2.3.3.5). Catalysed by citrate synthase: gltA (DKK66_03095); 2-methylcitrate synthase: DKK66_15650.
Isocitrate <=> Oxalosuccinate. Isocitrate + NADP+ <=> Oxalosuccinate + NADPH + H+ (R01899, EC 1.1.1.42). Catalysed by isocitrate dehydrogenase: DKK66_10585, DKK66_10590.
Oxalosuccinate <=> 2-Oxoglutarate. Oxalosuccinate <=> 2-Oxoglutarate + CO2 (R00268, EC 1.1.1.42). Catalysed by isocitrate dehydrogenase: DKK66_10585, DKK66_10590.
2-Oxoglutarate <=> L-Glutamate. L-Glutamate + NADP+ + H2O <=> 2-Oxoglutarate + Ammonia + NADPH + H+ (R00248, EC 1.4.1.13, 1.4.1.4). Catalysed by glutamate dehydrogenase (NADP+): DKK66_17150; glutamate synthase (NADPH) large chain: DKK66_10110; glutamate synthase (NADPH) small chain: DKK66_10120.
5-Oxopentanoate <=> Glutarate. 5-Oxopentanoate + NAD+ + H2O <=> Glutarate + NADH + H+ (R02401, EC 1.2.1.20). Catalysed by succinate-semialdehyde dehydrogenase / glutarate-semialdehyde dehydrogenase: DKK66_02130, DKK66_04965.
Glutarate <=> Glutaryl-CoA. Glutarate + Succinyl-CoA <=> Glutaryl-CoA + Succinate (R13035, EC 2.8.3.-). Catalysed by glutaryl-CoA transferase: DKK66_04915.
Glutaryl-CoA <=> Crotonoyl-CoA. Glutaryl-CoA + Electron-transferring flavoprotein <=> Crotonoyl-CoA + Reduced electron-transferring flavoprotein + CO2 (R02488, EC 1.3.8.6). Catalysed by glutaryl-CoA dehydrogenase: DKK66_04920.
(3S)-3-Hydroxyadipyl-CoA <=> 3-Oxoadipyl-CoA. (3S)-3-Hydroxyadipyl-CoA + NAD+ <=> 3-Oxoadipyl-CoA + NADH + H+ (R06941, EC 1.1.1.157). Catalysed by 3-hydroxybutyryl-CoA dehydrogenase: DKK66_13925.
3-Oxoadipyl-CoA <=> Succinyl-CoA. Succinyl-CoA + Acetyl-CoA <=> CoA + 3-Oxoadipyl-CoA (R00829, EC 2.3.1.16). Catalysed by acetyl-CoA acyltransferase: DKK66_00085.
Acetate <=> Acetyl-CoA. ATP + Acetate + CoA <=> AMP + Diphosphate + Acetyl-CoA (R00235, EC 6.2.1.1). Catalysed by acetyl-CoA synthetase: acs (DKK66_01865).
10-Formyltetrahydrofolate <=> 5,10-Methenyltetrahydrofolate. 5,10-Methenyltetrahydrofolate + H2O <=> 10-Formyltetrahydrofolate + H+ (R01655, EC 3.5.4.9). Catalysed by methylenetetrahydrofolate dehydrogenase (NADP+) / methenyltetrahydrofolate cyclohydrolase: DKK66_13605.
5,10-Methenyltetrahydrofolate <=> 5,10-Methylenetetrahydrofolate. 5,10-Methylenetetrahydrofolate + NADP+ <=> 5,10-Methenyltetrahydrofolate + NADPH (R01220, EC 1.5.1.5). Catalysed by methylenetetrahydrofolate dehydrogenase (NADP+) / methenyltetrahydrofolate cyclohydrolase: DKK66_13605.
5,10-Methylenetetrahydrofolate <=> 5-Methyltetrahydrofolate. 5-Methyltetrahydrofolate + NAD+ <=> 5,10-Methylenetetrahydrofolate + NADH + H+ (R07168, EC 1.5.1.54). Catalysed by methylenetetrahydrofolate reductase (NADH): metF (DKK66_10295).
5-Aminopentanal <=> 5-Aminopentanoate. 5-Aminopentanal + NAD+ + H2O <=> 5-Aminopentanoate + NADH + H+ (R12215, EC 1.2.1.19). Catalysed by aminobutyraldehyde dehydrogenase: DKK66_01505.
(2R)-3-Sulfolactate <=> 3-Sulfopyruvate. (2R)-3-Sulfolactate + NAD+ <=> 3-Sulfopyruvate + NADH + H+ (R07136, EC 1.1.1.37). Catalysed by malate dehydrogenase: DKK66_03130.
D-Galactonate <=> 2-Dehydro-3-deoxy-D-galactonate. D-Galactonate <=> 2-Dehydro-3-deoxy-D-galactonate + H2O (R03033, EC 4.2.1.6). Catalysed by galactonate dehydratase: DKK66_00470.
L-Aspartate <=> 4-Phospho-L-aspartate. ATP + L-Aspartate <=> ADP + 4-Phospho-L-aspartate (R00480, EC 2.7.2.4). Catalysed by aspartate kinase: DKK66_03715.
4-Phospho-L-aspartate <=> L-Aspartate 4-semialdehyde. L-Aspartate 4-semialdehyde + Orthophosphate + NADP+ <=> 4-Phospho-L-aspartate + NADPH + H+ (R02291, EC 1.2.1.11). Catalysed by aspartate-semialdehyde dehydrogenase: asd (DKK66_14330), DKK66_14335.
2-Dehydro-3-deoxy-D-gluconate <=> 2-Dehydro-3-deoxy-6-phospho-D-gluconate. ATP + 2-Dehydro-3-deoxy-D-gluconate <=> ADP + 2-Dehydro-3-deoxy-6-phospho-D-gluconate (R01541, EC 2.7.1.45). Catalysed by 2-dehydro-3-deoxygluconokinase: DKK66_10920.
3-Oxopropanoate <=> Acetyl-CoA. 3-Oxopropanoate + CoA + NAD+ <=> Acetyl-CoA + CO2 + NADH + H+ (R00705, EC 1.2.1.18, 1.2.1.27). Catalysed by malonate-semialdehyde dehydrogenase (acetylating) / methylmalonate-semialdehyde dehydrogenase: mmsA (DKK66_02370), mmsA (DKK66_13920), mmsA (DKK66_14750).
3-Oxopropanoate <=> Acetyl-CoA. 3-Oxopropanoate + CoA + NADP+ <=> Acetyl-CoA + CO2 + NADPH + H+ (R00706, EC 1.2.1.18). Catalysed by malonate-semialdehyde dehydrogenase (acetylating) / methylmalonate-semialdehyde dehydrogenase: mmsA.
D-Fructose 6-phosphate <=> D-Fructose 1,6-bisphosphate. ATP + D-Fructose 6-phosphate <=> ADP + D-Fructose 1,6-bisphosphate (R00756, EC 2.7.1.11). Catalysed by ATP-dependent phosphofructokinase / diphosphate-dependent phosphofructokinase: DKK66_01765.
(S)-Malate <=> Pyruvate + CO2. (S)-Malate + NADP+ <=> Pyruvate + CO2 + NADPH + H+ (R00216, EC 1.1.1.40). Catalysed by malate dehydrogenase (oxaloacetate-decarboxylating)(NADP+): DKK66_01130, DKK66_17855, DKK66_18820.
Sulfate <=> Adenylyl sulfate. ATP + Sulfate <=> Diphosphate + Adenylyl sulfate (R00529, EC 2.7.7.4). Catalysed by sulfate adenylyltransferase subunit 1: DKK66_15960; sulfate adenylyltransferase subunit 2: DKK66_15955.
3'-Phosphoadenylyl sulfate <=> Sulfite. Thioredoxin + 3'-Phosphoadenylyl sulfate <=> Thioredoxin disulfide + Sulfite + Adenosine 3',5'-bisphosphate (R02021, EC 1.8.4.8). Catalysed by phosphoadenosine phosphosulfate reductase: DKK66_11750.
Sulfite <=> Hydrogen sulfide. Hydrogen sulfide + 3 NADP+ + 3 H2O <=> Sulfite + 3 NADPH + 3 H+ (R00858, EC 1.8.1.2). Catalysed by sulfite reductase (NADPH) hemoprotein beta-component: DKK66_11755.
2-Oxo-2,3-dihydrofuran-5-acetate <=> 3-Oxoadipate. 2-Oxo-2,3-dihydrofuran-5-acetate + H2O <=> 3-Oxoadipate (R02991, EC 3.1.1.24). Catalysed by 3-oxoadipate enol-lactonase: DKK66_14460.
Nitrate <=> Nitrite. Nitrate + Hydroquinone <=> Nitrite + Quinone + H2O (R09497, EC 1.7.5.1). Catalysed by nitrate reductase / nitrite oxidoreductase, alpha subunit: DKK66_13380; nitrate reductase / nitrite oxidoreductase, beta subunit: narH; nitrate reductase gamma subunit: narI.
Acetaldehyde <=> Acetate. Acetaldehyde + NADP+ + H2O <=> Acetate + NADPH + H+ (R00711, EC 1.2.1.-). Catalysed by aldehyde dehydrogenase: DKK66_14665.
Glycolaldehyde <=> Glycolate. Glycolaldehyde + NAD+ + H2O <=> Glycolate + NADH + H+ (R01333, EC 1.2.1.21). Catalysed by lactaldehyde dehydrogenase / glycolaldehyde dehydrogenase: DKK66_00480, DKK66_01655.
Glycolate <=> Glyoxylate. Glycolate + NADP+ <=> Glyoxylate + NADPH + H+ (R00465, EC 1.1.1.79). Catalysed by glyoxylate/hydroxypyruvate reductase: DKK66_03685.
Glycolate <=> Glyoxylate. Glycolate + NAD+ <=> Glyoxylate + NADH + H+ (R00717, EC 1.1.1.29). Catalysed by glycerate dehydrogenase: DKK66_04240.
Succinate <=> Succinyl-CoA. Succinyl-CoA + Acetate <=> Acetyl-CoA + Succinate (R10343, EC 2.8.3.18). Catalysed by succinyl-CoA:acetate CoA-transferase: DKK66_02465.
Fumarate + Acetoacetate <=> 4-Fumarylacetoacetate. Acetoacetate + Fumarate <=> 4-Fumarylacetoacetate + H2O (R01364, EC 3.7.1.2). Catalysed by fumarylacetoacetate (FAA) hydrolase: DKK66_10325.
(S)-Malate <=> Glyoxylate. (S)-Malate + CoA <=> Acetyl-CoA + H2O + Glyoxylate (R00472, EC 2.3.3.9). Catalysed by malate synthase: DKK66_11905.
Pyruvate <=> Phosphoenolpyruvate. ATP + Pyruvate <=> ADP + Phosphoenolpyruvate (R00200, EC 2.7.1.40). Catalysed by pyruvate kinase: pyk (DKK66_07910).
Phosphonoacetaldehyde <=> Acetaldehyde. Phosphonoacetaldehyde + H2O <=> Acetaldehyde + Orthophosphate (R00747, EC 3.11.1.1). Catalysed by phosphonoacetaldehyde hydrolase: DKK66_00925.
Pyruvate <=> Acetyl-CoA. Pyruvate + CoA + NAD+ <=> Acetyl-CoA + CO2 + NADH + H+ (R00209, EC 1.2.1.104). Catalysed by pyruvate dehydrogenase E1 component: aceE (DKK66_08550); dihydrolipoyl dehydrogenase: lpdA (DKK66_03075), lpdA (DKK66_08560); pyruvate dehydrogenase E2 component (dihydrolipoyllysine-residue acetyltransferase): aceF (DKK66_08555).
Pyruvate <=> Acetyl-CoA. Acetyl-CoA + Formate <=> CoA + Pyruvate (R00212, EC 2.3.1.54). Catalysed by formate C-acetyltransferase: pflB (DKK66_15195).
Pyruvate + Succinate semialdehyde <=> 2,4-Dihydroxyhept-2-enedioate. Succinate semialdehyde + Pyruvate <=> 2,4-Dihydroxyhept-2-enedioate (R01647, EC 4.1.2.52). Catalysed by 4-hydroxy-2-oxoheptanedioate aldolase: DKK66_01660, hpaI (DKK66_02140).
Succinate semialdehyde <=> Succinate. Succinate semialdehyde + NAD+ + H2O <=> Succinate + NADH + H+ (R00713, EC 1.2.1.16, 1.2.1.24). Catalysed by succinate-semialdehyde dehydrogenase / glutarate-semialdehyde dehydrogenase: DKK66_02130, DKK66_04965; succinate-semialdehyde dehydrogenase: DKK66_09865.
Succinate semialdehyde <=> Succinate. Succinate semialdehyde + NADP+ + H2O <=> Succinate + NADPH + H+ (R00714, EC 1.2.1.16, 1.2.1.79). Catalysed by succinate-semialdehyde dehydrogenase / glutarate-semialdehyde dehydrogenase: DKK66_02130, DKK66_04965; succinate-semialdehyde dehydrogenase: DKK66_09865.
(S)-3-Hydroxybutanoyl-CoA <=> Acetoacetyl-CoA. (S)-3-Hydroxybutanoyl-CoA + NADP+ <=> Acetoacetyl-CoA + NADPH + H+ (R01976, EC 1.1.1.157). Catalysed by 3-hydroxybutyryl-CoA dehydrogenase: DKK66_13925.
Adipyl-CoA <=> 5-Carboxy-2-pentenoyl-CoA. Adipyl-CoA + FAD <=> 5-Carboxy-2-pentenoyl-CoA + FADH2 (R06943, EC 1.3.99.-). Catalysed by acyl-CoA dehydrogenase: DKK66_19190.
L-Glutamate <=> L-Glutamine. 2 L-Glutamate + NADP+ <=> L-Glutamine + 2-Oxoglutarate + NADPH + H+ (R00114, EC 1.4.1.13). Catalysed by glutamate synthase (NADPH) large chain: DKK66_10110; glutamate synthase (NADPH) small chain: DKK66_10120.
L-Glutamate <=> 2-Oxoglutarate. L-Glutamate + NAD+ + H2O <=> 2-Oxoglutarate + Ammonia + NADH + H+ (R00243, EC 1.4.1.2). Catalysed by glutamate dehydrogenase: DKK66_01040.
2-Oxoglutarate <=> Succinyl-CoA. 2-Oxoglutarate + CoA + NAD+ <=> Succinyl-CoA + CO2 + NADH + H+ (R08549, EC 1.2.1.105). Catalysed by 2-oxoglutarate dehydrogenase E1 component: sucA (DKK66_03090); dihydrolipoyl dehydrogenase: lpdA; 2-oxoglutarate dehydrogenase E2 component (dihydrolipoamide succinyltransferase): DKK66_03085.
4-Aminobutanoate <=> Succinate semialdehyde. 4-Aminobutanoate + 2-Oxoglutarate <=> Succinate semialdehyde + L-Glutamate (R01648, EC 2.6.1.19). Catalysed by 4-aminobutyrate aminotransferase: gabT (DKK66_04960), gabT (DKK66_12165).
L-Glutamate <=> L-Glutamyl-tRNA(Glu). tRNA(Glu) + L-Glutamate + ATP <=> L-Glutamyl-tRNA(Glu) + Diphosphate + AMP (R05578, EC 6.1.1.17). Catalysed by glutamyl-tRNA synthetase: DKK66_14135.
L-Glutamyl-tRNA(Glu) <=> (S)-4-Amino-5-oxopentanoate. L-Glutamyl-tRNA(Glu) + NADPH + H+ <=> (S)-4-Amino-5-oxopentanoate + tRNA(Glu) + NADP+ (R04109, EC 1.2.1.70). Catalysed by glutamyl-tRNA reductase: DKK66_07280.
(S)-4-Amino-5-oxopentanoate <=> 5-Aminolevulinate. 5-Aminolevulinate <=> (S)-4-Amino-5-oxopentanoate (R02272, EC 5.4.3.8). Catalysed by glutamate-1-semialdehyde 2,1-aminomutase: hemL (DKK66_07520), DKK66_17505.
